Nostoc-punctiforme (paromita98/RECONSTRUCTION-OF-GENOME-SCALE-METABOLIC-MODEL): avenanthramide biosynthesis
Organism: Nostoc punctiforme
9 reactions and 4 genes.

1. L-phenylalanine ammonia-lyase (trans-cinnamate-forming) (rxn00495_c0), EC 4.3.1.25, 4.3.1.24
   L-Phenylalanine → NH3 + (E)-Cinnamate  (cytosol)
   Genes: NC_010628_1_2512800_2511094
   KEGG R00697; MetaNetX MNXR106649

2. trans-Cinnamate:CoA ligase (AMP-forming) (rxn01613_c0), EC 6.2.1.12
   ATP + CoA + (E)-Cinnamate → PPi + H+ + AMP + Cinnamoyl-CoA  (cytosol)
   KEGG R02255; MetaNetX MNXR107411

3. 4-Coumarate:CoA ligase (AMP-forming) (rxn01182_c0), EC 6.2.1.12
   ATP + CoA + 4-Coumarate → PPi + H+ + AMP + 4-Coumaroyl-CoA  (cytosol)
   KEGG R01616; MetaNetX MNXR94998

4. Caffeate:CoA ligase (AMP-forming) (rxn01427_c0), EC 6.2.1.12
   ATP + CoA + Caffeate → PPi + H+ + AMP + Caffeoyl-CoA  (cytosol)
   KEGG R01943; MetaNetX MNXR96446

5. S-Adenosyl-L-methionine:caffeoyl-CoA 3-O-methyltransferase (rxn01426_c0), EC 2.1.1.104
   S-Adenosyl-L-methionine + Caffeoyl-CoA ⇌ H+ + S-Adenosyl-homocysteine + Feruloyl-CoA  (cytosol)
   Genes: NC_010628_1_4522002_4521349 or NC_010628_1_4637870_4637223
   KEGG R01942; MetaNetX MNXR107243

6. S-adenosyl-L-methionine:caffeoyl-CoA 3-O-methyltransferase (rxn04432_c0), EC 2.1.1.104
   S-Adenosyl-L-methionine + 5-Hydroxyferuloyl-CoA ⇌ 2 H+ + S-Adenosyl-homocysteine + Sinapoyl-CoA  (cytosol)
   Genes: NC_010628_1_4522002_4521349 or NC_010628_1_4637870_4637223
   KEGG R06578; MetaNetX MNXR110365

7. Ferulate:CoA ligase (AMP-forming) (rxn01571_c0), EC 6.2.1.34
   ATP + CoA + Ferulate → PPi + H+ + AMP + Feruloyl-CoA  (cytosol)
   Genes: NC_010628_1_2510870_2509419
   KEGG R02194; MetaNetX MNXR99582

8. Sinapate:CoA ligase (AMP-forming) (rxn01590_c0), EC 6.2.1.12
   ATP + CoA + Sinapate → PPi + H+ + AMP + Sinapoyl-CoA  (cytosol)
   KEGG R02221; MetaNetX MNXR107386

9. 4-coumarate:CoA ligase (AMP-forming) (rxn04437_c0), EC 6.2.1.12
   ATP + CoA + 5-Hydroxyferulate → PPi + AMP + 5-Hydroxyferuloyl-CoA  (cytosol)
   KEGG R06583; MetaNetX MNXR110369